One subsystem of AGORA2 Enterococcus faecalis B4674, a genome-scale metabolic model of Enterococcus faecalis B4674, version 2.01: 11 reactions and 16 genes.

reaction | equation | compartment | EC | gene rule | PMID
S-adenosylhomocysteine nucleosidase reversible | S-Adenosyl-L-homocysteine + H2O <=> Adenine + S-Ribosyl-L-homocysteine | cytosol | 3.2.2.9 | SQQ_RS16020 and SQQ_RS16020 | -
S-ribosylhomocysteine cleavage enzyme | S-Ribosyl-L-homocysteine => 4,5-dihydroxy-2,3-pentanedione + L-homocysteine | cytosol | 4.4.1.21 | SQQ_RS09215 | -
Cystathionine Beta-Synthase | L-homocysteine + L-serine => L-cystathionine + H2O | cytosol | 4.2.1.22 | 1157410.3.1281_5.peg or 1157410.3.20_8.peg | -
Cystathionine G-Lyase | L-cystathionine + H2O => 2-Oxobutanoate + L-cysteine + Ammonium | cytosol | 4.4.1.1 | SQQ_RS04145 | -
Cysteine Desulfhydrase | L-cysteine + H2O => Hydrogen sulfide + Ammonium + Pyruvate | cytosol | 4.4.1.1 | SQQ_RS04145 or (SQQ_RS19100 or SQQ_RS16970) | -
cysteine synthase | O-Acetyl-L-serine + Hydrogen sulfide => Acetate + L-cysteine + H+ | cytosol | 2.5.1.47 | 1157410.3.1281_5.peg or 1157410.3.20_8.peg | -
cysteine synthase (Thiosulfate) | O-Acetyl-L-serine + Reduced thioredoxin + thiosulfate(2-) <=> Acetate + L-cysteine + H+ + Sulfite + Oxidized thioredoxin | cytosol | 2.5.1.47 | SQQ_RS11165 | -
L-methionine-S-oxide reductase, reversible | L-Methionine Sulfoxide + Reduced thioredoxin <=> H2O + L-methionine + Oxidized thioredoxin | cytosol | 1.8.4.13, 1.8.4.14 | SQQ_RS11620 | -
Methionine Adenosyltransferase | ATP + H2O + L-methionine => S-Adenosyl-L-methionine + phosphate + Diphosphate | cytosol | 2.5.1.6 | SQQ_RS07240 | -
Serine acetyltransferase (EC 2.3.1.30) | Acetyl-CoA + L-serine => O-Acetyl-L-serine + CoA | cytosol | 2.3.1.30 | 1157410.3.2937_1.peg or 1157410.3.848_3.peg | -
L-Serine Ammonia-Lyase Ec:4.3.1.17 | L-serine => Ammonium + Pyruvate | cytosol | 4.3.1.17 | (SQQ_RS19825 or SQQ_RS16140) and (SQQ_RS19820 or SQQ_RS16135) | -

Genes: SQQ_RS16020, SQQ_RS04145, SQQ_RS19100, SQQ_RS16970, 1157410.3.1281_5.peg, 1157410.3.20_8.peg, SQQ_RS11165, SQQ_RS07240, SQQ_RS11620, SQQ_RS09215, 1157410.3.2937_1.peg, 1157410.3.848_3.peg, SQQ_RS19825, SQQ_RS16140, SQQ_RS19820, SQQ_RS16135

Subsystem: Methionine and cysteine metabolism